A KEGG organism pathway
Organism: Niabella yanshanensis (Prokaryotes > Bacteria > Bacteroidota > Niabella) (part 2 of 2)
The steps and any description are KEGG's general ones. This genome's genes are matched to them by orthology.

Further reactions
2-Oxoglutarate <=> Succinyl-CoA. 2-Oxoglutarate + CoA + NAD+ <=> Succinyl-CoA + CO2 + NADH + H+ (R08549, EC 1.2.1.105). Catalysed by 2-oxoglutarate dehydrogenase E1 component: U0035_07945; dihydrolipoyl dehydrogenase: lpdA; 2-oxoglutarate dehydrogenase E2 component (dihydrolipoamide succinyltransferase): odhB (U0035_07935), U0035_09240.
L-Glutamate <=> L-Glutamyl-tRNA(Glu). tRNA(Glu) + L-Glutamate + ATP <=> L-Glutamyl-tRNA(Glu) + Diphosphate + AMP (R05578, EC 6.1.1.17). Catalysed by glutamyl-tRNA synthetase: gltX (U0035_16500).
L-Glutamyl-tRNA(Glu) <=> (S)-4-Amino-5-oxopentanoate. L-Glutamyl-tRNA(Glu) + NADPH + H+ <=> (S)-4-Amino-5-oxopentanoate + tRNA(Glu) + NADP+ (R04109, EC 1.2.1.70). Catalysed by glutamyl-tRNA reductase: hemA (U0035_17085).
(S)-4-Amino-5-oxopentanoate <=> 5-Aminolevulinate. 5-Aminolevulinate <=> (S)-4-Amino-5-oxopentanoate (R02272, EC 5.4.3.8). Catalysed by glutamate-1-semialdehyde 2,1-aminomutase: hemL (U0035_17140).
5-Aminolevulinate <=> Porphobilinogen. 2 5-Aminolevulinate <=> Porphobilinogen + 2 H2O (R00036, EC 4.2.1.24). Catalysed by porphobilinogen synthase: hemB (U0035_17125).
Porphobilinogen <=> Hydroxymethylbilane. 4 Porphobilinogen + H2O <=> Hydroxymethylbilane + 4 Ammonia (R00084, EC 2.5.1.61). Catalysed by hydroxymethylbilane synthase: hemC (U0035_17090).
Hydroxymethylbilane <=> Uroporphyrinogen III. Hydroxymethylbilane <=> Uroporphyrinogen III + H2O (R03165, EC 4.2.1.75). Catalysed by uroporphyrinogen-III synthase: U0035_18360.
Uroporphyrinogen III <=> Precorrin 2. 2 S-Adenosyl-L-methionine + Uroporphyrinogen III <=> 2 S-Adenosyl-L-homocysteine + Precorrin 2 (R03194, EC 2.1.1.107). Catalysed by uroporphyrin-III C-methyltransferase / precorrin-2 dehydrogenase / sirohydrochlorin ferrochelatase: cobA (U0035_10900); uroporphyrin-III C-methyltransferase: cobA (U0035_18595).
Precorrin 2 <=> Sirohydrochlorin. Precorrin 2 + NAD+ <=> Sirohydrochlorin + NADH + H+ (R03947, EC 1.3.1.76). Catalysed by uroporphyrin-III C-methyltransferase / precorrin-2 dehydrogenase / sirohydrochlorin ferrochelatase: cobA.
3-Phospho-D-glycerate <=> 3-Phosphonooxypyruvate. 3-Phospho-D-glycerate + NAD+ <=> 3-Phosphonooxypyruvate + NADH + H+ (R01513, EC 1.1.1.95). Catalysed by D-3-phosphoglycerate dehydrogenase / 2-oxoglutarate reductase: U0035_04215, U0035_10620.
D-Fructose 6-phosphate <=> D-Erythrose 4-phosphate. D-Fructose 6-phosphate + Orthophosphate <=> Acetyl phosphate + D-Erythrose 4-phosphate + H2O (R00761, EC 4.1.2.22). Catalysed by xylulose-5-phosphate/fructose-6-phosphate phosphoketolase: U0035_12100.
D-Fructose 6-phosphate <=> D-Fructose 1,6-bisphosphate. Diphosphate + D-Fructose 6-phosphate <=> Orthophosphate + D-Fructose 1,6-bisphosphate (R00764, EC 2.7.1.90). Catalysed by ATP-dependent phosphofructokinase / diphosphate-dependent phosphofructokinase: U0035_06245.
D-Ribose 5-phosphate <=> 5-Phospho-alpha-D-ribose 1-diphosphate. ATP + D-Ribose 5-phosphate <=> AMP + 5-Phospho-alpha-D-ribose 1-diphosphate (R01049, EC 2.7.6.1). Catalysed by ribose-phosphate pyrophosphokinase: U0035_04075.
L-Serine <=> O-Acetyl-L-serine. L-Serine + Acetyl-CoA <=> O-Acetyl-L-serine + CoA (R00586, EC 2.3.1.30). Catalysed by serine O-acetyltransferase: epsC (U0035_10885), epsC (U0035_11260).
Hydrogen sulfide + O-Acetyl-L-serine <=> Acetate + L-Cysteine. O-Acetyl-L-serine + Hydrogen sulfide <=> L-Cysteine + Acetate (R00897, EC 2.5.1.47). Catalysed by cysteine synthase: U0035_02220, cysK (U0035_11265).
L-Serine <=> 5,10-Methylenetetrahydromethanopterin. L-Serine + 5,6,7,8-Tetrahydromethanopterin <=> 5,10-Methylenetetrahydromethanopterin + Glycine + H2O (R09099, EC 2.1.2.1). Catalysed by glycine hydroxymethyltransferase: glyA.
2-Phospho-D-glycerate <=> 3-Phospho-D-glycerate (R01518, EC 5.4.2.12). Catalysed by 2,3-bisphosphoglycerate-independent phosphoglycerate mutase: gpmI (U0035_09570).
alpha-D-Glucose 6-phosphate <=> beta-D-Fructose 6-phosphate (R02740, EC 5.3.1.9). Catalysed by glucose-6-phosphate isomerase: pgi.
Homogentisate <=> 4-Maleylacetoacetate. Homogentisate + Oxygen <=> 4-Maleylacetoacetate (R02519, EC 1.13.11.5). Catalysed by homogentisate 1,2-dioxygenase: U0035_20090.
4-Hydroxybenzoate <=> Phenol. 4-Hydroxybenzoate <=> Phenol + CO2 (R01238, EC 4.1.1.61). Catalysed by flavin prenyltransferase: U0035_15825.
3,4-Dihydroxybenzoate <=> 3-Carboxy-cis,cis-muconate. 3,4-Dihydroxybenzoate + Oxygen <=> 3-Carboxy-cis,cis-muconate (R01631, EC 1.13.11.3). Catalysed by protocatechuate 3,4-dioxygenase, alpha subunit: U0035_02805.
2,3-Dihydroxytoluene <=> 2-Hydroxy-6-keto-2,4-heptadienoate. 2,3-Dihydroxytoluene + Oxygen <=> 2-Hydroxy-6-keto-2,4-heptadienoate (R04089, EC 1.13.11.2). Catalysed by catechol 2,3-dioxygenase: U0035_21585.
D-Gluconic acid <=> 6-Phospho-D-gluconate. ATP + D-Gluconic acid <=> ADP + 6-Phospho-D-gluconate (R01737, EC 2.7.1.12). Catalysed by gluconokinase: U0035_21135.
2-Dehydro-3-deoxy-D-gluconate <=> (4S)-4,6-Dihydroxy-2,5-dioxohexanoate. 2-Dehydro-3-deoxy-D-gluconate + NAD+ <=> (4S)-4,6-Dihydroxy-2,5-dioxohexanoate + NADH + H+ (R01542, EC 1.1.1.127). Catalysed by 2-dehydro-3-deoxy-D-gluconate 5-dehydrogenase: U0035_09340.
L-Aspartate 4-semialdehyde <=> (2S,4S)-4-Hydroxy-2,3,4,5-tetrahydrodipicolinate. L-Aspartate 4-semialdehyde + Pyruvate <=> (2S,4S)-4-Hydroxy-2,3,4,5-tetrahydrodipicolinate + H2O (R10147, EC 4.3.3.7). Catalysed by 4-hydroxy-tetrahydrodipicolinate synthase: U0035_00180, U0035_03545, U0035_03555, dapA (U0035_07305).
3-Hydroxypimeloyl-CoA <=> 3-Oxopimeloyl-CoA. 3-Hydroxypimeloyl-CoA + NAD+ <=> 3-Oxopimeloyl-CoA + NADH + H+ (R05305, EC 1.1.1.35). Catalysed by 3-hydroxyacyl-CoA dehydrogenase: U0035_08375.
3-Oxopimeloyl-CoA <=> Glutaryl-CoA. 3-Oxopimeloyl-CoA + CoA <=> Glutaryl-CoA + Acetyl-CoA (R05586, EC 2.3.1.16). Catalysed by acetyl-CoA acyltransferase: U0035_16355.
Xanthine <=> Urate. Xanthine + NAD+ + H2O <=> Urate + NADH + H+ (R02103, EC 1.17.1.4). Catalysed by xanthine dehydrogenase YagR molybdenum-binding subunit: U0035_13000; xanthine dehydrogenase YagS FAD-binding subunit: U0035_12995; xanthine dehydrogenase YagT iron-sulfur-binding subunit: U0035_12990.
Ammonia <=> L-Glutamine. ATP + L-Glutamate + Ammonia <=> ADP + Orthophosphate + L-Glutamine (R00253, EC 6.3.1.2). Catalysed by glutamine synthetase: U0035_20220.
3'-Phosphoadenylyl sulfate <=> Adenylyl sulfate. 3'-Phosphoadenylyl sulfate + H2O <=> Adenylyl sulfate + Orthophosphate (R00508, EC 3.1.3.7). Catalysed by bifunctional oligoribonuclease and PAP phosphatase NrnA: U0035_02140.
O-Succinyl-L-homoserine + Hydrogen sulfide <=> L-Homocysteine + Succinate (R01288, EC 2.5.1.-). Catalysed by O-succinylhomoserine sulfhydrylase: U0035_02595.
Thiosulfate <=> Sulfite. Thiosulfate + Cyanide ion <=> Sulfite + Thiocyanate (R01931, EC 2.8.1.1). Catalysed by thiosulfate sulfurtransferase: U0035_21155.
UDP-glucose <=> UDP-glucuronate. UDP-glucose + H2O + 2 NAD+ <=> UDP-glucuronate + 2 NADH + 2 H+ (R00286, EC 1.1.1.22). Catalysed by UDPglucose 6-dehydrogenase: U0035_15655.
O-Phospho-L-serine <=> L-Serine. O-Phospho-L-serine + H2O <=> L-Serine + Orthophosphate (R00582, EC 3.1.3.3). Catalysed by phosphoserine phosphatase: U0035_17810.
(R)-Lactate <=> Pyruvate. (R)-Lactate + NAD+ <=> Pyruvate + NADH + H+ (R00704, EC 1.1.1.28). Catalysed by D-lactate dehydrogenase: U0035_11710.
D-Fructose 1-phosphate <=> Glycerone phosphate. D-Fructose 1-phosphate <=> Glycerone phosphate + D-Glyceraldehyde (R02568, EC 4.1.2.13). Catalysed by fructose-bisphosphate aldolase, class II: fbaA.
D-Glucose 1-phosphate <=> alpha-D-Glucose. D-Glucose 1-phosphate + H2O <=> alpha-D-Glucose + Orthophosphate (R00947, EC 3.1.3.10). Catalysed by glucose-1-phosphatase: U0035_12790.
alpha-D-Glucose <=> beta-D-Glucose (R01602, EC 5.1.3.3). Catalysed by aldose 1-epimerase: U0035_05390, U0035_13290, U0035_20045.
D-Glucono-1,5-lactone <=> D-Gluconic acid. D-Glucono-1,5-lactone + H2O <=> D-Gluconic acid (R01519, EC 3.1.1.17). Catalysed by gluconolactonase: U0035_09760.
beta-D-Glucose <=> beta-D-Glucose 6-phosphate. ATP + beta-D-Glucose <=> ADP + beta-D-Glucose 6-phosphate (R01600, EC 2.7.1.2). Catalysed by glucokinase: U0035_21590.
beta-D-Glucose <=> beta-D-Glucose 6-phosphate. Polyphosphate + beta-D-Glucose <=> Polyphosphate + beta-D-Glucose 6-phosphate (R02187, EC 2.7.1.63). Catalysed by polyphosphate glucokinase: U0035_22455.
alpha-D-Glucose <=> alpha-D-Glucose 6-phosphate. ATP + alpha-D-Glucose <=> ADP + alpha-D-Glucose 6-phosphate (R01786, EC 2.7.1.2). Catalysed by glucokinase: U0035_21590.
alpha-D-Glucose <=> alpha-D-Glucose 6-phosphate. Polyphosphate + alpha-D-Glucose <=> Polyphosphate + alpha-D-Glucose 6-phosphate (R02189, EC 2.7.1.63). Catalysed by polyphosphate glucokinase: U0035_22455.
D-Glucose 1-phosphate <=> alpha-D-Glucose 6-phosphate (R00959, EC 5.4.2.2). Catalysed by phosphoglucomutase: U0035_18095.
Benzoyl phosphate <=> Benzoate. Benzoyl phosphate + H2O <=> Benzoate + Orthophosphate (R01421, EC 3.6.1.7). Catalysed by acylphosphatase: U0035_19815.
D-Glucuronate <=> D-Fructuronate (R01482, EC 5.3.1.12). Catalysed by glucuronate isomerase: uxaC.
Pyridoxamine <=> Pyridoxal. Pyridoxamine + H2O + Oxygen <=> Pyridoxal + Ammonia + Hydrogen peroxide (R01710, EC 1.4.3.5). Catalysed by pyridoxamine 5'-phosphate oxidase: pdxH (U0035_10430).
Pyridoxine <=> Pyridoxal. Pyridoxine + Oxygen <=> Pyridoxal + Hydrogen peroxide (R01711, EC 1.4.3.5). Catalysed by pyridoxamine 5'-phosphate oxidase: pdxH.
L-Homoserine <=> O-Phospho-L-homoserine. ATP + L-Homoserine <=> ADP + O-Phospho-L-homoserine (R01771, EC 2.7.1.39). Catalysed by homoserine kinase: U0035_09040.
O-Phospho-L-homoserine <=> L-Threonine. O-Phospho-L-homoserine + H2O <=> L-Threonine + Orthophosphate (R01466, EC 4.2.3.1). Catalysed by threonine synthase: thrC (U0035_09025).
L-Threonine <=> Glycine. L-Threonine <=> Glycine + Acetaldehyde (R00751, EC 4.1.2.48). Catalysed by threonine aldolase: U0035_20165.
L-Homoserine <=> L-Aspartate 4-semialdehyde. L-Homoserine + NAD+ <=> L-Aspartate 4-semialdehyde + NADH + H+ (R01773, EC 1.1.1.3). Catalysed by homoserine dehydrogenase: U0035_06865; bifunctional aspartokinase / homoserine dehydrogenase 1: thrA.
L-Homoserine <=> L-Aspartate 4-semialdehyde. L-Homoserine + NADP+ <=> L-Aspartate 4-semialdehyde + NADPH + H+ (R01775, EC 1.1.1.3). Catalysed by homoserine dehydrogenase: U0035_06865; bifunctional aspartokinase / homoserine dehydrogenase 1: thrA.
L-Homoserine <=> O-Succinyl-L-homoserine. Succinyl-CoA + L-Homoserine <=> CoA + O-Succinyl-L-homoserine (R01777, EC 2.3.1.46). Catalysed by homoserine O-acetyltransferase/O-succinyltransferase: metX (U0035_06870).
Pectin <=> Pectate. Pectin + n H2O <=> n Methanol + Pectate (R02362, EC 3.1.1.11). Catalysed by pectinesterase: U0035_11985, U0035_11995, U0035_12035.
4-(4-Deoxy-alpha-D-gluc-4-enuronosyl)-D-galacturonate <=> 5-Dehydro-4-deoxy-D-glucuronate. 4-(4-Deoxy-alpha-D-gluc-4-enuronosyl)-D-galacturonate <=> 2 5-Dehydro-4-deoxy-D-glucuronate (R04382, EC 4.2.2.6). Catalysed by oligogalacturonide lyase: U0035_20665.
L-Rhamnose <=> L-Rhamnulose (R02437, EC 5.3.1.14). Catalysed by L-rhamnose isomerase / sugar isomerase: U0035_09055.
2-Dehydro-3-deoxy-L-rhamnonate <=> 2,4-Diketo-3-deoxy-L-fuconate. 2-Dehydro-3-deoxy-L-rhamnonate + NAD+ <=> 2,4-Diketo-3-deoxy-L-fuconate + NADH + H+ (R11339, EC 1.1.1.401). Catalysed by 2-dehydro-3-deoxy-L-rhamnonate dehydrogenase (NAD+): U0035_00395.
(4R,7R)-4-Isopropenyl-7-methyl-2-oxo-oxepanone <=> (3R)-6-Hydroxy-3-isopropenyl-heptanoate. (4R,7R)-4-Isopropenyl-7-methyl-2-oxo-oxepanone + H2O <=> (3R)-6-Hydroxy-3-isopropenyl-heptanoate (R06390, EC 3.1.1.83). Catalysed by epsilon-lactone hydrolase: U0035_07120.
epsilon-Caprolactone <=> 6-Hydroxyhexanoic acid. epsilon-Caprolactone + H2O <=> 6-Hydroxyhexanoic acid (R03751, EC 3.1.1.17, 3.1.1.83). Catalysed by gluconolactonase: U0035_09760; epsilon-lactone hydrolase: U0035_07120.
LL-2,6-Diaminoheptanedioate <=> meso-2,6-Diaminoheptanedioate (R02735, EC 5.1.1.7). Catalysed by diaminopimelate epimerase: dapF (U0035_01680).
meso-2,6-Diaminoheptanedioate <=> L-Lysine. meso-2,6-Diaminoheptanedioate <=> L-Lysine + CO2 (R00451, EC 4.1.1.20). Catalysed by diaminopimelate decarboxylase: lysA (U0035_06300).
L-Fucose <=> L-Fuculose (R03163, EC 5.3.1.25, 5.3.1.3). Catalysed by L-fucose/D-arabinose isomerase: U0035_13800.
D-Allose 6-phosphate <=> D-Allulose 6-phosphate (R09030, EC 5.3.1.6). Catalysed by ribose 5-phosphate isomerase B: rpiB.
3-Hydroxy-3-(4-methylpent-3-en-1-yl)glutaryl-CoA <=> 7-Methyl-3-oxo-6-octenoyl-CoA. 3-Hydroxy-3-(4-methylpent-3-en-1-yl)glutaryl-CoA <=> 7-Methyl-3-oxo-6-octenoyl-CoA + Acetate (R08090, EC 4.1.3.4). Catalysed by hydroxymethylglutaryl-CoA lyase: U0035_06350.
7-Methyl-3-oxo-6-octenoyl-CoA <=> 5-Methylhex-4-enoyl-CoA + Acetyl-CoA. 7-Methyl-3-oxo-6-octenoyl-CoA + CoA <=> 5-Methylhex-4-enoyl-CoA + Acetyl-CoA (R08091, EC 2.3.1.16). Catalysed by acetyl-CoA acyltransferase: U0035_16355.
5-Methyl-3-oxo-4-hexenoyl-CoA <=> 3-Methylcrotonyl-CoA. 5-Methyl-3-oxo-4-hexenoyl-CoA + CoA <=> 3-Methylcrotonyl-CoA + Acetyl-CoA (R08095, EC 2.3.1.16). Catalysed by acetyl-CoA acyltransferase: U0035_16355.
O-Phospho-L-serine <=> 3-Phosphonooxypyruvate. O-Phospho-L-serine + 2-Oxoglutarate <=> 3-Phosphonooxypyruvate + L-Glutamate (R04173, EC 2.6.1.52). Catalysed by phosphoserine aminotransferase: serC (U0035_04220).
2,3,4,5-Tetrahydrodipicolinate <=> (2S,4S)-4-Hydroxy-2,3,4,5-tetrahydrodipicolinate. 2,3,4,5-Tetrahydrodipicolinate + NAD+ + H2O <=> (2S,4S)-4-Hydroxy-2,3,4,5-tetrahydrodipicolinate + NADH + H+ (R04198, EC 1.17.1.8). Catalysed by 4-hydroxy-tetrahydrodipicolinate reductase: dapB (U0035_17865).
2,3,4,5-Tetrahydrodipicolinate <=> (2S,4S)-4-Hydroxy-2,3,4,5-tetrahydrodipicolinate. 2,3,4,5-Tetrahydrodipicolinate + NADP+ + H2O <=> (2S,4S)-4-Hydroxy-2,3,4,5-tetrahydrodipicolinate + NADPH + H+ (R04199, EC 1.17.1.8). Catalysed by 4-hydroxy-tetrahydrodipicolinate reductase: dapB.
Protoanemonin <=> cis-Acetylacrylate. Protoanemonin + H2O <=> cis-Acetylacrylate (R05510, EC 3.1.1.45). Catalysed by carboxymethylenebutenolidase: U0035_13375.
2,3,4,5-Tetrahydrodipicolinate <=> N-Succinyl-2-L-amino-6-oxoheptanedioate. Succinyl-CoA + 2,3,4,5-Tetrahydrodipicolinate + H2O <=> CoA + N-Succinyl-2-L-amino-6-oxoheptanedioate (R04365, EC 2.3.1.117). Catalysed by 2,3,4,5-tetrahydropyridine-2,6-dicarboxylate N-succinyltransferase: U0035_15550.
N-Succinyl-LL-2,6-diaminoheptanedioate <=> N-Succinyl-2-L-amino-6-oxoheptanedioate. N-Succinyl-LL-2,6-diaminoheptanedioate + 2-Oxoglutarate <=> N-Succinyl-2-L-amino-6-oxoheptanedioate + L-Glutamate (R04475, EC 2.6.1.17). Catalysed by acetylornithine/N-succinyldiaminopimelate aminotransferase: U0035_11665.
cis-4-Carboxymethylenebut-2-en-4-olide <=> 2-Maleylacetate. cis-4-Carboxymethylenebut-2-en-4-olide + H2O <=> 2-Maleylacetate (R03893, EC 3.1.1.45). Catalysed by carboxymethylenebutenolidase: U0035_13375.
3-Sulfocatechol <=> 2-Hydroxymuconate. 3-Sulfocatechol + Oxygen + H2O <=> 2-Hydroxymuconate + Sulfite (R07795, EC 1.13.11.2). Catalysed by catechol 2,3-dioxygenase: U0035_21585.
Chloroacetaldehyde <=> Chloroacetic acid. Chloroacetaldehyde + NAD+ + H2O <=> Chloroacetic acid + NADH + H+ (R05286, EC 1.2.1.3). Catalysed by aldehyde dehydrogenase (NAD+): U0035_12635.
trans-3-Chloroallyl aldehyde <=> trans-3-Chloroacrylic acid. trans-3-Chloroallyl aldehyde + H2O <=> trans-3-Chloroacrylic acid + 2 H+ (R05237, EC 1.2.1.3). Catalysed by aldehyde dehydrogenase (NAD+): U0035_12635.
cis-3-Chloroallyl aldehyde <=> cis-3-Chloroacrylic acid. cis-3-Chloroallyl aldehyde + H2O <=> cis-3-Chloroacrylic acid + 2 H+ (R05238, EC 1.2.1.3). Catalysed by aldehyde dehydrogenase (NAD+): U0035_12635.
3-Vinylcatechol <=> 2-Hydroxy-6-oxoocta-2,4,7-trienoate. 3-Vinylcatechol + Oxygen <=> 2-Hydroxy-6-oxoocta-2,4,7-trienoate (R05404, EC 1.13.11.2). Catalysed by catechol 2,3-dioxygenase: U0035_21585.
Benzoylacetyl-CoA <=> Benzoyl-CoA. Benzoylacetyl-CoA + CoA <=> Benzoyl-CoA + Acetyl-CoA (R05506, EC 2.3.1.16). Catalysed by acetyl-CoA acyltransferase: U0035_16355.
4-Chlorocatechol <=> 5-Chloro-2-hydroxymuconic semialdehyde. 4-Chlorocatechol + Oxygen <=> 5-Chloro-2-hydroxymuconic semialdehyde (R05406, EC 1.13.11.2). Catalysed by catechol 2,3-dioxygenase: U0035_21585.
cis-2-Chloro-4-carboxymethylenebut-2-en-1,4-olide <=> 2-Chloromaleylacetate. cis-2-Chloro-4-carboxymethylenebut-2-en-1,4-olide + H2O <=> 2-Chloromaleylacetate (R05511, EC 3.1.1.45). Catalysed by carboxymethylenebutenolidase: U0035_13375.
trans-4-Carboxymethylenebut-2-en-4-olide <=> 2-Maleylacetate. trans-4-Carboxymethylenebut-2-en-4-olide + H2O <=> 2-Maleylacetate (R06838, EC 3.1.1.45). Catalysed by carboxymethylenebutenolidase: U0035_13375.
D-Mannonate <=> 2-Dehydro-3-deoxy-D-gluconate. D-Mannonate <=> 2-Dehydro-3-deoxy-D-gluconate + H2O (R05606, EC 4.2.1.8). Catalysed by mannonate dehydratase: uxuA (U0035_17655), uxuA (U0035_19610).
(4S,7R)-4-Isopropenyl-7-methyl-2-oxo-oxepanone <=> (3S)-6-Hydroxy-3-isopropenyl-heptanoate. (4S,7R)-4-Isopropenyl-7-methyl-2-oxo-oxepanone + H2O <=> (3S)-6-Hydroxy-3-isopropenyl-heptanoate (R06392, EC 3.1.1.83). Catalysed by epsilon-lactone hydrolase: U0035_07120.
2,5-Dichloro-carboxymethylenebut-2-en-4-olide <=> 2,5-Dichloro-4-oxohex-2-enedioate. 2,5-Dichloro-carboxymethylenebut-2-en-4-olide + H2O <=> 2,5-Dichloro-4-oxohex-2-enedioate (R06835, EC 3.1.1.45). Catalysed by carboxymethylenebutenolidase: U0035_13375.
Links (R)-(+)-Citronellal and Citronellate. (R)-(+)-Citronellal + NAD+ + H2O <=> Citronellate + NADH + H+ (R08087, EC 1.2.1.-). Catalysed by citronellol/citronellal dehydrogenase: U0035_14630.
Links (S)-(-)-Citronellal and Citronellate. (S)-(-)-Citronellal + NAD+ + H2O <=> Citronellate + NADH + H+ (R08096, EC 1.2.1.-). Catalysed by citronellol/citronellal dehydrogenase: U0035_14630.
5-Fluoromuconolactone <=> 2-Maleylacetate. 5-Fluoromuconolactone + H2O <=> 2-Maleylacetate + Hydrofluoric acid (R08120, EC 3.1.1.45). Catalysed by carboxymethylenebutenolidase: U0035_13375.
4-Fluoromuconolactone <=> 2-Maleylacetate. 4-Fluoromuconolactone + H2O <=> 2-Maleylacetate + Hydrofluoric acid (R08121, EC 3.1.1.45). Catalysed by carboxymethylenebutenolidase: U0035_13375.
L-Fucose <=> L-Fucono-1,5-lactone. L-Fucose + NAD+ <=> L-Fucono-1,5-lactone + NADH + H+ (R08926, EC 1.1.1.122). Catalysed by D-threo-aldose 1-dehydrogenase: U0035_13855.
L-Fucono-1,5-lactone <=> L-Fuconate. L-Fucono-1,5-lactone + H2O <=> L-Fuconate (R10689, EC 3.1.1.120). Catalysed by L-fucono-1,5-lactonase: U0035_03830, U0035_06145.
2,3,5-Trichlorodienelactone <=> 2,3,5-Trichloromaleylacetate. 2,3,5-Trichlorodienelactone + H2O <=> 2,3,5-Trichloromaleylacetate (R09136, EC 3.1.1.45). Catalysed by carboxymethylenebutenolidase: U0035_13375.
3-Chloro-2-methyldienelactone <=> 3-Chloro-2-methylmaleylacetate. 3-Chloro-2-methyldienelactone + H2O <=> 3-Chloro-2-methylmaleylacetate (R09220, EC 3.1.1.45). Catalysed by carboxymethylenebutenolidase: U0035_13375.
2-Chloro-5-methyl-cis-dienelactone <=> 2-Chloro-5-methylmaleylacetate. 2-Chloro-5-methyl-cis-dienelactone + H2O <=> 2-Chloro-5-methylmaleylacetate (R09222, EC 3.1.1.45). Catalysed by carboxymethylenebutenolidase: U0035_13375.
Links beta-Citronellol and (R)-(+)-Citronellal. beta-Citronellol + NAD+ <=> (R)-(+)-Citronellal + NADH + H+ (R10125, EC 1.1.1.-). Catalysed by citronellol/citronellal dehydrogenase: U0035_14630.
Links (-)-Citronellol and (S)-(-)-Citronellal. (-)-Citronellol + NAD+ <=> (S)-(-)-Citronellal + NADH + H+ (R10126, EC 1.1.1.-). Catalysed by citronellol/citronellal dehydrogenase: U0035_14630.
3,24-Dioxocholest-4-en-26-oyl-CoA <=> 3-Oxochol-4-en-24-oyl-CoA. 3,24-Dioxocholest-4-en-26-oyl-CoA + CoA <=> 3-Oxochol-4-en-24-oyl-CoA + Propanoyl-CoA (R13467, EC 2.3.1.16). Catalysed by acetyl-CoA acyltransferase: U0035_16355.
3,22-Dioxochol-4-en-24-oyl-CoA <=> 3-Oxopregnene-20-carboxyl-CoA. 3,22-Dioxochol-4-en-24-oyl-CoA + CoA <=> 3-Oxopregnene-20-carboxyl-CoA + Acetyl-CoA (R13471, EC 2.3.1.16). Catalysed by acetyl-CoA acyltransferase: U0035_16355.
3-[(3aS,4S,5R,7aS)-5-Hydroxy-7a-methyl-1-oxooctahydro-1H-inden-4-yl]-3-oxopropanoyl-CoA <=> (3aS,4S,5R,7aS)-5-Hydroxy-7a-methyl-1-oxooctahydro-1H-indene-4-carboxyl-CoA + Acetyl-CoA. 3-[(3aS,4S,5R,7aS)-5-Hydroxy-7a-methyl-1-oxooctahydro-1H-inden-4-yl]-3-oxopropanoyl-CoA + CoA <=> (3aS,4S,5R,7aS)-5-Hydroxy-7a-methyl-1-oxooctahydro-1H-indene-4-carboxyl-CoA + Acetyl-CoA (R13479, EC 2.3.1.16). Catalysed by acetyl-CoA acyltransferase: U0035_16355.
9-Carboxy-6-methyl-3,7-dioxononanoyl-CoA <=> 7-Carboxy-4-methyl-5-oxoheptanoyl-CoA. 9-Carboxy-6-methyl-3,7-dioxononanoyl-CoA + CoA <=> 7-Carboxy-4-methyl-5-oxoheptanoyl-CoA + Acetyl-CoA (R13483, EC 2.3.1.16). Catalysed by acetyl-CoA acyltransferase: U0035_16355.

Other genes on the map
kduI (U0035_09335): 5-dehydro-4-deoxy-D-glucuronate isomerase [K01815; EC 5.3.1.17]
U0035_04650: cupin domain-containing protein [K26933; EC 4.2.99.25]

The pathway described above: Microbial metabolism in diverse environments - Niabella yanshanensis
KEGG pathway nyn01120

Modules complete in this genome
Pentose phosphate pathway (Pentose phosphate cycle) (M00004)
Pentose phosphate pathway, oxidative phase, glucose-6P => ribulose-5P (M00006)
Pentose phosphate pathway, non-oxidative phase, fructose-6P => ribose-5P (M00007)
Galacturonate degradation, bacteria, galacturonate => pyruvate + glyceraldehyde-3P (M00631)
Phosphate acetyltransferase-acetate kinase pathway, acetyl-CoA => acetate (M00579)
CAM (Crassulacean acid metabolism), dark (M00168)
Methylcitrate cycle (M00982)
